blankName (saracardoso/Metabolic_Models): Glycerophospholipid metabolism
Organism: Homo sapiens
94 reactions and 109 genes.

1. MAR00448, EC 2.7.1.30
   ATP + glycerol → ADP + H+ + sn-glycerol-3-phosphate  (mitochondria)
   Genes: GK5 or GK2 or GK or GK3
   Evidence: PMID 6316940

2. MAR00579, EC 2.3.1.15
   sn-glycerol-3-phosphate + acyl-CoA pool → CoA + 1-acylglycerol-3P pool  (mitochondria)
   Genes: GPAM or GPAT3 or GPAT4 or GPAT2
   Evidence: PMID 12573444, 17170135, 17389595

3. MAR00580, EC 2.3.1.51
   1-acylglycerol-3P pool + acyl-CoA pool → CoA + phosphatidate-CL pool  (mitochondria)
   Genes: ABHD5 or AGPAT4 or MBOAT2 or AGPAT5 or AGPAT3 or AGPAT2 or MBOAT1 or LCLAT1 or AGPAT1
   Evidence: PMID 16620771

4. MAR00581, EC 2.7.7.41
   CTP + H+ + phosphatidate-CL pool → CDP-diacylglycerol-CL pool + PPi  (mitochondria)
   Genes: CDS2 or CDS1
   Evidence: PMID 1330695, 9115637

5. MAR00582, EC 2.7.8.5
   CDP-diacylglycerol-CL pool + sn-glycerol-3-phosphate → CMP + H+ + PGP-CL pool  (mitochondria)
   Genes: PGS1
   Evidence: PMID 10799718, 12531542, 566612

6. MAR00584, EC 3.1.3.27
   H2O + PGP-CL pool → PG-CL pool + Pi  (mitochondria)
   Evidence: PMID 10799718, 12531542, 566612

7. MAR00586, EC 2.7.8.-
   CDP-diacylglycerol-CL pool + PG-CL pool → CL pool + CMP + H+  (mitochondria)
   Genes: CRLS1
   Evidence: PMID 10799718, 12531542, 1550861, 566612, 7833797

8. MAR00481, EC 1.1.1.8
   DHAP + H+ + NADH → NAD+ + sn-glycerol-3-phosphate  (peroxisome)
   Genes: GPD1L or GPD1
   Evidence: PMID 17045662, 7772607 Closed in the default model.

9. MAR00589, EC 2.3.1.51
   1-acylglycerol-3P pool + acyl-CoA pool → CoA + phosphatidate-LD-PC pool  (cytosol)
   Genes: ABHD5 or AGPAT4 or MBOAT2 or AGPAT5 or AGPAT3 or AGPAT2 or MBOAT1 or LCLAT1 or AGPAT1
   Evidence: PMID 16620771 Closed in the default model.

10. MAR00597, EC 3.1.3.4
   H2O + phosphatidate-LD-PC pool → 1,2-diacylglycerol-LD-PC pool + Pi  (cytosol)
   Genes: PLPP1 or LPIN2 or PLPPR2 or PLPPR4 or PLPPR3 or LPIN3 or LPIN1 or PLPP2 or PLPP5 or PLPP3 or PLPP4
   Evidence: PMID 8403799, 9370313 Closed in the default model.

11. MAR00625, EC 2.7.8.2
   1,2-diacylglycerol-LD-PC pool + CDP-choline → CMP + H+ + PC-LD pool  (cytosol)
   Genes: CHPT1 or CEPT1
   Evidence: PMID 3029085, 6295501 Closed in the default model.

12. MAR00623, EC 2.7.8.29
   PC-LD pool + serine → choline + PS-LD pool  (cytosol)
   Genes: PTDSS1
   Evidence: PMID 10718344, 10600531

13. MAR00636, EC 2.7.1.32
   ATP + choline → ADP + H+ + phosphocholine  (cytosol)
   Genes: CHKB or CHKA
   Evidence: PMID 11964179, 1618328, 199433, 9370318 Closed in the default model.

14. MAR00638, EC 2.7.7.15
   CTP + H+ + phosphocholine → CDP-choline + PPi  (cytosol)
   Genes: PCYT1B or PCYT1A
   Evidence: PMID 10480912, 2557076, 8385107, 9593753

15. MAR00468, EC 2.7.8.2
   1,2-diacylglycerol-bile-PC pool + CDP-choline → bile-PC pool + CMP + H+  (cytosol)
   Genes: CHPT1 or CEPT1
   Evidence: PMID 3029085, 6295501 Closed in the default model.

16. MAR08424, EC 3.1.3.75
   H2O + phosphocholine → choline + Pi  (cytosol)
   Genes: PHOSPHO1 Closed in the default model.

17. MAR00640, EC 2.3.1.6
   acetyl-CoA + choline → acetylcholine + CoA  (cytosol)
   Genes: CHAT Closed in the default model.

18. MAR00641, EC 3.1.1.7, 3.1.1.8
   acetylcholine + H2O → acetate + choline + H+  (cytosol)
   Genes: ACHE or BCHE Closed in the default model.

19. MAR00627, EC 4.1.1.65
   H+ + PS-LD pool → CO2 + PE-LD pool  (cytosol)
   Genes: PISD

20. MAR00622, EC 2.7.8.29
   PE-LD pool + serine → ethanolamine + PS-LD pool  (cytosol)
   Genes: PTDSS2
   Evidence: PMID 15052332 Closed in the default model.

21. MAR00647, EC 4.3.1.7
   ethanolamine → acetaldehyde + H+ + NH3  (cytosol) Closed in the default model.

22. MAR00648, EC 2.7.1.82
   ATP + ethanolamine → ADP + ethanolamine-phosphate + H+  (cytosol)
   Genes: CHKB or CHKA or ETNK1 or ETNK2
   Evidence: PMID 216713, 9370318 Closed in the default model.

23. MAR00649, EC 3.1.3.75
   ethanolamine-phosphate + H2O → ethanolamine + Pi  (cytosol)
   Genes: PHOSPHO1
   Evidence: PMID 14983068 Closed in the default model.

24. MAR00651, EC 2.7.7.14
   CTP + ethanolamine-phosphate + H+ → CDP-ethanolamine + PPi  (cytosol)
   Genes: PCYT2
   Evidence: PMID 8385107

25. MAR00614, EC 2.7.8.1
   1,2-diacylglycerol-LD-PE pool + CDP-ethanolamine → CMP + H+ + PE-LD pool  (cytosol)
   Genes: CEPT1 or SELENOI
   Evidence: PMID 17132865

26. MAR00642, EC 3.1.4.4
   H2O + PE-LD pool → ethanolamine + H+ + phosphatidate-LD-PE pool  (cytosol)
   Genes: PLD1 or PLD3 or PLD2 or PLD4
   Evidence: PMID 1869526 Closed in the default model.

27. MAR00598, EC 3.1.3.4
   H2O + phosphatidate-LD-PE pool → 1,2-diacylglycerol-LD-PE pool + Pi  (cytosol)
   Genes: PLPP1 or LPIN2 or PLPPR2 or PLPPR4 or PLPPR3 or LPIN3 or LPIN1 or PLPP2 or PLPP5 or PLPP3 or PLPP4
   Evidence: PMID 8403799, 9370313

28. MAR00643, EC 3.1.1.4
   H2O + PE-LD pool → 1-acyl-PE pool + H+ + fatty acid pool  (cytosol)
   Genes: PLA2G10 or PLA2G3 or PLA2G4C or PLA2G4A or PLA2G2D or PLA2G12A or PLA2G5 or PLA2G12B or PLA2G2F or PLA2G4D or PLB1 or PLA2G4F or JMJD7-PLA2G4B or PLA2G1B or PLAAT3 or PLA2G6 or PLA2G2C or PLA2G4E or PLA2G2A or PLA2G2E or PLA2G4B

29. MAR00644, EC 2.3.1.23
   1-acyl-PE pool + acyl-CoA pool → CoA + PE-LD pool  (cytosol)
   Genes: LPCAT2 or LPCAT3 or LPCAT1 or LPCAT4 Closed in the default model.

30. MAR00653, EC 2.1.1.17
   PE-LD pool + SAM → H+ + PE-NME-LD pool + SAH  (cytosol)
   Genes: PEMT

31. MAR00654, EC 2.1.1.17
   PE-NME-LD pool + SAM → H+ + PPE-NME2-LD pool + SAH  (cytosol)
   Genes: PEMT
   Evidence: PMID 12431977

32. MAR00657, EC 2.1.1.17
   PPE-NME2-LD pool + SAM → H+ + PC-LD pool + SAH  (cytosol)
   Genes: PEMT
   Evidence: PMID 12431977

33. MAR00629, EC 3.1.4.4
   H2O + PC-LD pool → choline + H+ + phosphatidate-LD-PC pool  (cytosol)
   Genes: PLD1 or PLD3 or PLD2 or PLD4 or PLD6
   Evidence: PMID 10425394, 10818442, 1869526 Closed in the default model.

34. MAR00630, EC 3.1.1.4
   H2O + PC-LD pool → 2-lysolecithin pool + H+ + fatty acid pool  (cytosol)
   Genes: PLA2G10 or PLA2G3 or PLA2G4C or PLA2G4A or PLA2G2D or PLA2G12A or PLA2G5 or PLA2G12B or PLA2G2F or PLA2G4D or PLB1 or PLA2G4F or JMJD7-PLA2G4B or PLA2G1B or PLAAT3 or PLA2G6 or PLA2G2C or PLA2G4E or PLA2G2A or PLA2G2E or PLA2G4B
   Evidence: PMID 11275266, 14744027, 7356635 Closed in the default model.

35. MAR00632, EC 2.3.1.23
   2-lysolecithin pool + acyl-CoA pool → CoA + PC-LD pool  (cytosol)
   Genes: LPCAT2 or LPCAT3 or LPCAT1 or LPCAT4 Closed in the default model.

36. MAR00634, EC 2.3.1.43
   cholesterol + PC-LD pool → 2-lysolecithin pool + cholesterol-ester pool  (cytosol)
   Genes: LCAT
   Evidence: PMID 4335615, 4340992, 9829992

37. MAR00633, EC 3.1.1.5
   2-lysolecithin pool + H2O → H+ + sn-glycerol-3-PC + fatty acid pool  (cytosol)
   Genes: LYPLA2 or PNPLA6 or PLA2G15 or LGALS13 or CLC or PLA2G4A or LYPLA1 or PNPLA7 or PNPLA8 or PLB1 or ASPG or CLCF1

38. MAR00635, EC 3.1.4.2
   H2O + sn-glycerol-3-PC → choline + H+ + sn-glycerol-3-phosphate  (cytosol)
   Genes: GPCPD1

39. MAR00483, EC 1.1.5.3
   sn-glycerol-3-phosphate [cytosol] + ubiquinone [mitochondria] → DHAP [cytosol] + ubiquinol [mitochondria]
   Genes: GPD2
   Evidence: PMID 11955283, 2115809, 2923620, 3338458, 340460, 8401296, 8549872, 8579375, 9171333, 9244403, 9559543 Closed in the default model.

40. MAR00478, EC 1.1.1.94
   DHAP + H+ + NADPH → NADP+ + sn-glycerol-3-phosphate  (cytosol)
   Genes: GPD1
   Evidence: PMID 16460752 Closed in the default model.

41. MAR00482, EC 1.1.5.3
   FAD + sn-glycerol-3-phosphate → DHAP + FADH2  (cytosol)
   Genes: GPD2 Closed in the default model.

42. MAR00479, EC 1.1.1.8
   DHAP + H+ + NADH → NAD+ + sn-glycerol-3-phosphate  (cytosol)
   Genes: GPD1L or GPD1
   Evidence: PMID 17045662, 7772607 Closed in the default model.

43. Phosphatidyl-CMP: Glycerophosphate Phosphatidyltransferase, EC 2.7.8.11
   sn-glycerol-3-phosphate + CDP-diacylglycerol-CL pool → CMP + H+ + PGP-CL pool  (cytosol)
   Genes: PGS1
   Evidence: PMID 10799718

44. Phosphatidylglycerol Phosphate Phosphatase (Homo Sapiens), EC 3.1.3.27
   H2O + PGP-CL pool → Pi + PG-CL pool  (cytosol)
   Genes: PTPMT1
   Evidence: PMID 10799718

45. Cardiolipin Synthase (Homo Sapiens), EC 2.3.1.21
   PG-CL pool + CDP-diacylglycerol-CL pool → CL pool + CMP + H+  (cytosol)
   Genes: CRLS1
   Evidence: PMID 10799718

46. MAR09805, EC 3.1.4.38
   H2O + sn-glycerol-3-PC → glycerol + H+ + phosphocholine  (cytosol)
   Genes: ENPP6 Closed in the default model.

47. MAR00450, EC 2.7.1.30
   ATP + glycerol → ADP + H+ + sn-glycerol-3-phosphate  (cytosol)
   Genes: GK5 or GK2 or GK or GK3
   Evidence: PMID 15845384, 6316940 Closed in the default model.

48. Glycerophosphocholine Phosphodiesterase, EC 3.1.4.2
   H2O + sn-glycerol-3-PC → choline + H+ + Glycerol 2-Phosphate  (cytosol)
   Genes: GPCPD1
   Evidence: PMID 182119, 3829393

49. MAR07597
   alkyl-glycerone-3-phosphate + 2 H+ + NADPH + fatty acid pool → 2-acyl-1-alkyl-sn-glycero-3-phosphate + H2O + NADP+  (cytosol) Closed in the default model.

50. MAR00645, EC 3.1.1.5
   1-acyl-PE pool + H2O → H+ + sn-glycerol-3-PE + fatty acid pool  (cytosol)
   Genes: LYPLA2 or PNPLA6 or PLA2G15 or LGALS13 or CLC or PLA2G4A or LYPLA1 or PNPLA7 or PNPLA8 or PLB1 or ASPG or CLCF1

51. MAR00646, EC 3.1.4.2
   H2O + sn-glycerol-3-PE → ethanolamine + H+ + sn-glycerol-3-phosphate  (cytosol)
   Genes: GPCPD1

52. MAR00615, EC 2.7.8.1
   1,2-diacylglycerol-LD-PS pool + CDP-ethanolamine → CMP + H+ + PE-PS-LD pool  (cytosol)
   Genes: CEPT1 or SELENOI
   Evidence: PMID 17132865 Closed in the default model.

53. MAR00616, EC 4.1.1.65
   CO2 + PE-PS-LD pool → H+ + PS-LD pool  (cytosol)
   Genes: PISD
   Evidence: PMID 15052332, 6859873, 9211308 Closed in the default model.

54. MAR00660, EC 3.1.4.4
   H2O + PS-LD pool → H+ + phosphatidate-LD-PS pool + serine  (cytosol)
   Genes: PLD1 or PLD3 or PLD2 or PLD4
   Evidence: PMID 11182251 Closed in the default model.

55. MAR00599, EC 3.1.3.4
   H2O + phosphatidate-LD-PS pool → 1,2-diacylglycerol-LD-PS pool + Pi  (cytosol)
   Genes: PLPP1 or LPIN2 or PLPPR2 or PLPPR4 or PLPPR3 or LPIN3 or LPIN1 or PLPP2 or PLPP5 or PLPP3 or PLPP4
   Evidence: PMID 8403799, 9370313 Closed in the default model.

56. MAR04627, EC 2.1.1.103
   ethanolamine-phosphate + SAM → H+ + N-methylethanolamine-phosphate + SAH  (cytosol)
   Genes: CYP27A1
   Evidence: PMID 2403362 Closed in the default model.

57. MAR04838, EC 2.1.1.103
   N-methylethanolamine-phosphate + SAM → 2 H+ + phosphodimethylethanolamine + SAH  (cytosol)
   Genes: CYP27A1
   Evidence: PMID 2403362 Closed in the default model.

58. MAR04839, EC 2.1.1.103
   phosphodimethylethanolamine + SAM → phosphocholine + SAH  (cytosol)
   Genes: CYP27A1
   Evidence: PMID 2403362 Closed in the default model.

59. MAR00590, EC 2.3.1.51
   1-acylglycerol-3P pool + acyl-CoA pool → CoA + phosphatidate-LD-PE pool  (cytosol)
   Genes: ABHD5 or AGPAT4 or MBOAT2 or AGPAT5 or AGPAT3 or AGPAT2 or MBOAT1 or LCLAT1 or AGPAT1
   Evidence: PMID 16620771 Closed in the default model.

60. MAR00591, EC 2.3.1.51
   1-acylglycerol-3P pool + acyl-CoA pool → CoA + phosphatidate-LD-PS pool  (cytosol)
   Genes: ABHD5 or AGPAT4 or MBOAT2 or AGPAT5 or AGPAT3 or AGPAT2 or MBOAT1 or LCLAT1 or AGPAT1
   Evidence: PMID 16620771 Closed in the default model.

61. MAR00592, EC 2.3.1.51
   1-acylglycerol-3P pool + acyl-CoA pool → CoA + phosphatidate-LD-PI pool  (cytosol)
   Genes: ABHD5 or AGPAT4 or MBOAT2 or AGPAT5 or AGPAT3 or AGPAT2 or MBOAT1 or LCLAT1 or AGPAT1
   Evidence: PMID 16620771 Closed in the default model.

62. MAR00600, EC 3.1.3.4
   H2O + phosphatidate-LD-PI pool → 1,2-diacylglycerol-LD-PI pool + Pi  (cytosol)
   Genes: PLPP1 or LPIN2 or PLPPR2 or PLPPR4 or PLPPR3 or LPIN3 or LPIN1 or PLPP2 or PLPP5 or PLPP3 or PLPP4
   Evidence: PMID 8403799, 9370313 Closed in the default model.

63. Phosphatidate Cytidylyltransferase, EC 2.7.7.41
   CTP + H+ + phosphatidate-LD-PI pool → CDP-diacylglycerol-LD-PI pool + PPi  (cytosol)
   Genes: CDS2 or CDS1 Closed in the default model.

64. MAR00607, EC 2.7.7.41
   CDP-diacylglycerol-LD-PI pool + PPi → CTP + H+ + phosphatidate-LD-PI pool  (cytosol)
   Genes: CDS2 or CDS1
   Evidence: PMID 1330695, 9370329 Closed in the default model.

65. MAR00610, EC 2.7.8.11
   CDP-diacylglycerol-LD-PI pool + inositol → CMP + H+ + PI pool  (cytosol)
   Genes: CDIPT
   Evidence: PMID 9370331 Closed in the default model.

66. MAR00593, EC 2.3.1.51
   1-acylglycerol-3P pool + acyl-CoA pool → CoA + phosphatidate-LD-SM pool  (cytosol)
   Genes: ABHD5 or AGPAT4 or MBOAT2 or AGPAT5 or AGPAT3 or AGPAT2 or MBOAT1 or LCLAT1 or AGPAT1
   Evidence: PMID 16620771 Closed in the default model.

67. MAR00601, EC 3.1.3.4
   H2O + phosphatidate-LD-SM pool → 1,2-diacylglycerol-LD-SM pool + Pi  (cytosol)
   Genes: PLPP1 or LPIN2 or PLPPR2 or PLPPR4 or PLPPR3 or LPIN3 or LPIN1 or PLPP2 or PLPP5 or PLPP3 or PLPP4
   Evidence: PMID 8403799, 9370313 Closed in the default model.

68. MAR00594, EC 2.3.1.51
   1-acylglycerol-3P-bile-PC pool + acyl-CoA-bile-PC pool → CoA + phosphatidate-bile-PC pool  (cytosol)
   Genes: ABHD5 or AGPAT4 or MBOAT2 or AGPAT5 or AGPAT3 or AGPAT2 or MBOAT1 or LCLAT1 or AGPAT1
   Evidence: PMID 16620771 Closed in the default model.

69. MAR00602, EC 3.1.3.4
   H2O + phosphatidate-bile-PC pool → 1,2-diacylglycerol-bile-PC pool + Pi  (cytosol)
   Genes: PLPP1 or LPIN2 or PLPPR2 or PLPPR4 or PLPPR3 or LPIN3 or LPIN1 or PLPP2 or PLPP5 or PLPP3 or PLPP4
   Evidence: PMID 15258914, 17463059 Closed in the default model.

70. MAR00613, EC 2.7.8.11
   CDP-diacylglycerol-LD-PI pool + inositol → CMP + H+ + PI pool  (endoplasmic reticulum)
   Genes: CDIPT
   Evidence: PMID 9370331 Closed in the default model.

71. MAR07591, EC 1.1.1.2
   NADP+ + 1-acylglycerol-3P pool ⇌ acylglycerone-phosphate + H+ + NADPH  (cytosol)
   Genes: AKR1A1
   Evidence: PMID 7669785

72. MAR07594, EC 2.5.1.26
   acylglycerone-phosphate + Hydroxy Alkyl Chain → alkyl-glycerone-3-phosphate + H+ + fatty acid pool  (peroxisome)
   Genes: AGPS

73. MAR07612, EC 3.1.1.47
   2-acetyl-1-alkyl-sn-glycero-3-phosphocholine + H2O → 1-organyl-2-lyso-sn-glycero-3-phosphocholine + acetate + H+  (extracellular)
   Genes: PLA2G7 Closed in the default model.

74. MAR07755, EC 2.7.1.29
   ATP + glycerone → ADP + DHAP + H+  (extracellular)
   Genes: TKFC Closed in the default model.

75. MAR08362, EC 2.3.1.6
   acetylcholine + CoA → acetyl-CoA + choline  (nucleus)
   Genes: CHAT Closed in the default model.

76. MAR08421, EC 3.1.1.7, 3.1.1.8
   acetylcholine + H2O → acetate + choline + H+  (extracellular)
   Genes: ACHE or BCHE Closed in the default model.

77. MAR08519, EC 3.1.1.47
   2-acetyl-1-alkyl-sn-glycero-3-phosphocholine + H2O → 1-alkyl-2-lysoglycerol-3-phosphocholine + acetate + H+  (extracellular)
   Genes: PLA2G7 Closed in the default model.

78. MAR08522
   1-radyl-2-acyl-sn-glycero-3-phosphocholine + H2O → 1-alkyl-2-lysoglycerol-3-phosphocholine + H+ + fatty acid pool  (cytosol) Closed in the default model.

79. MAR08521
   1-alkyl-2-lysoglycerol-3-phosphocholine + acetyl-CoA → 2-acetyl-1-alkyl-sn-glycero-3-phosphocholine + CoA  (cytosol)
   Genes: LPCAT2 or LPCAT1 or LPCAT4 Closed in the default model.

80. MAR07611, EC 3.1.1.47
   2-acetyl-1-alkyl-sn-glycero-3-phosphocholine + H2O → 1-organyl-2-lyso-sn-glycero-3-phosphocholine + acetate + H+  (cytosol)
   Genes: PAFAH1B1 or PAFAH1B3 or PAFAH2 or ASPG or PAFAH1B2 Closed in the default model.

81. MAR07613, EC 2.3.1.67
   1-organyl-2-lyso-sn-glycero-3-phosphocholine + acetyl-CoA → 2-acetyl-1-alkyl-sn-glycero-3-phosphocholine + CoA  (cytosol)
   Genes: LPCAT2 or LPCAT1 Closed in the default model.

82. MAR08518, EC 3.1.1.47
   2-acetyl-1-alkyl-sn-glycero-3-phosphocholine + H2O → 1-alkyl-2-lysoglycerol-3-phosphocholine + acetate + H+  (cytosol)
   Genes: PAFAH1B1 or PAFAH1B3 or PAFAH2 or ASPG or PAFAH1B2 Closed in the default model.

83. RE3378C, EC 1.14.14.1
   1-alkyl-2-lysoglycerol-3-phosphocholine + H2O → choline + H+ + 1-Alkyl-Sn-Glycerol 3-Phosphate  (cytosol) Closed in the default model.

84. RE3039C
   acetyl-CoA + 1-Alkyl-Sn-Glycerol 3-Phosphate ⇌ CoA + 1-Alkyl-2-Acetyl-Sn-Glycerol 3-Phosphate  (cytosol)

85. Alkylacetylglycerophosphatase, EC 3.1.3.59
   H2O + 1-Alkyl-2-Acetyl-Sn-Glycerol 3-Phosphate ⇌ 1-alkyl-2-acetyl-sn-glycerol + Pi  (cytosol)
   Evidence: PMID 8786821

86. MAR08523, EC 3.1.4.4
   H2O + PC-LD pool → choline + H+ + phosphatidate-LD-PC pool  (Golgi apparatus)
   Genes: PLD1 or PLD3 or PLD2 or PLD4 Closed in the default model.

87. Phosphatidate Cytidylyltransferase, EC 2.7.7.41
   CTP + H+ + phosphatidate-LD-PI pool → PPi + CDP-diacylglycerol-LD-PI pool  (mitochondria)
   Genes: CDS2 or CDS1 Closed in the default model.

88. Diacylglycerol Phosphate Kinase (Homo Sapiens), EC 2.7.1.107
   1,2-diacylglycerol-LD-TAG pool + ATP → ADP + H+ + phosphatidate-LD-TAG pool  (nucleus)
   Genes: DGKZ or DGKI Closed in the default model.

89. Phosphatidylethanolamine N-Methyltransferase, EC 2.1.1.17
   PE-LD pool + 3 SAM → 3 H+ + PC-LD pool + 3 SAH  (endoplasmic reticulum)
   Genes: PEMT
   Evidence: PMID 9989271

90. MAR08525, EC 3.1.4.4
   H2O + PC-LD pool → choline + H+ + phosphatidate-LD-PC pool  (endoplasmic reticulum)
   Genes: PLD1 or PLD3 or PLD2 or PLD4 Closed in the default model.

91. Phosphatidylserine Decarboxylase, EC 4.1.1.65
   H+ + PS-LD pool → CO2 + PE-LD pool  (mitochondria)
   Genes: PISD
   Evidence: PMID 15052331, 9370338 Closed in the default model.

92. Phosphatidylethanolamine N-Methyltransferase, EC 2.1.1.17
   PE-LD pool + 3 SAM → 3 H+ + 3 SAH + PC-LD pool  (mitochondria)
   Genes: PEMT
   Evidence: PMID 9989271

93. Choline Phosphatase, EC 3.1.4.4
   H2O + PC-LD pool → choline + H+ + phosphatidate-LD-PC pool  (mitochondria)
   Genes: PLD1
   Evidence: PMID 11481335, 8530346 Closed in the default model.

94. Alcohol Dehydrogenase (NADP+), EC 1.1.1.2
   alkyl-glycerone-3-phosphate + H+ + NADPH → NADP+ + 1-Alkyl-Sn-Glycerol 3-Phosphate  (cytosol)
   Genes: AKR1A1
   Evidence: PMID 3615425